Nucleotide metabolism - Methanobacterium alkalithermotolerans
KEGG pathway meme01232
Organism: Methanobacterium alkalithermotolerans (Prokaryotes > Archaea > Methanobacteriota > Methanobacterium)
Derived from the reference map by orthology, which does not show that the pathway is active here.
Class: Pathway map

## Pyrimidine ribonucleotide biosynthesis, UMP => UDP/UTP,CDP/CTP (module M00052, complete in this genome)
Step 1: UMP <=> UDP. ATP + UMP <=> ADP + UDP (R00158, EC 2.7.4.22). Catalysed by uridylate kinase: pyrH (HYG87_03690).
Step 2: UDP <=> UTP. ATP + UDP <=> ADP + UTP (R00156, EC 2.7.4.6). Catalysed by nucleoside-diphosphate kinase: ndk (HYG87_00065).
Step 3: UTP => CTP. ATP + UTP + Ammonia <=> ADP + Orthophosphate + CTP (R00571, EC 6.3.4.2). Catalysed by CTP synthase: pyrG (HYG87_01265). Alternatively: ATP + UTP + L-Glutamine + H2O <=> ADP + Orthophosphate + CTP + L-Glutamate (R00573, EC 6.3.4.2). Catalysed by CTP synthase: pyrG.
Step 4: CTP <=> CDP. ATP + CDP <=> ADP + CTP (R00570, EC 2.7.4.6). Catalysed by nucleoside-diphosphate kinase: ndk.

## Adenine ribonucleotide biosynthesis, IMP => ADP,ATP (module M00049, complete in this genome)
Step 1: IMP => N6-(1,2-Dicarboxyethyl)-AMP. GTP + IMP + L-Aspartate <=> GDP + Orthophosphate + N6-(1,2-Dicarboxyethyl)-AMP (R01135, EC 6.3.4.4). Catalysed by adenylosuccinate synthase: HYG87_09645.
Step 2: N6-(1,2-Dicarboxyethyl)-AMP => AMP. N6-(1,2-Dicarboxyethyl)-AMP <=> Fumarate + AMP (R01083, EC 4.3.2.2). Catalysed by adenylosuccinate lyase: HYG87_06970.
Step 3: AMP <=> ADP. ATP + AMP <=> 2 ADP (R00127, EC 2.7.4.3). Catalysed by adenylate kinase: HYG87_07680, HYG87_09250; adenylate kinase: HYG87_07500.
Step 4: ADP <=> ATP. ATP + NDP <=> ADP + Nucleoside triphosphate (R00331, EC 2.7.4.6). Catalysed by nucleoside-diphosphate kinase: ndk.

## Pyrimidine deoxyribonucleotide biosynthesis, UDP => dTTP (module M00938, partly present)
Step 1: UDP <=> dUDP. Reaction R02018. No gene is listed for this step.
Step 2: dUDP <=> dUTP. ATP + dUDP <=> ADP + dUTP (R02331, EC 2.7.4.6). Catalysed by nucleoside-diphosphate kinase: ndk.
Step 3: dUTP => dUMP. dUTP + H2O <=> dUMP + Diphosphate (R02100, EC 3.6.1.23). Catalysed by dUTP diphosphatase: HYG87_07420.
Step 4: dUMP => dTMP. dUMP + 5,10-Methylenetetrahydrofolate <=> Dihydrofolate + dTMP (R02101, EC 2.1.1.45). Catalysed by thymidylate synthase: HYG87_03190.
Step 5: dTMP => dTDP. ATP + dTMP <=> ADP + dTDP (R02094, EC 2.7.4.9). Catalysed by dTMP kinase: HYG87_04615, tmk (HYG87_08185).
Step 6: dTDP <=> dTTP. ATP + dTDP <=> ADP + dTTP (R02093, EC 2.7.4.6). Catalysed by nucleoside-diphosphate kinase: ndk.

## Guanine ribonucleotide biosynthesis, IMP => GDP,GTP (module M00050, partly present)
Step 1: IMP => Xanthosine 5'-phosphate. IMP + NAD+ + H2O <=> Xanthosine 5'-phosphate + NADH + H+ (R01130, EC 1.1.1.205). Catalysed by IMP dehydrogenase: guaB (HYG87_10370).
Step 2: Xanthosine 5'-phosphate => GMP. ATP + Xanthosine 5'-phosphate + Ammonia <=> AMP + Diphosphate + GMP (R01230, EC 6.3.5.2). Catalysed by GMP synthase (glutamine-hydrolysing): HYG87_02800, guaA (HYG87_02805). Alternatively: ATP + Xanthosine 5'-phosphate + L-Glutamine + H2O <=> AMP + Diphosphate + GMP + L-Glutamate (R01231, EC 6.3.5.2). Catalysed by GMP synthase (glutamine-hydrolysing): HYG87_02800, guaA.
Step 3: GMP <=> GDP. Reaction R00332. No gene is listed for this step.
Step 4: GDP <=> GTP. ATP + GDP <=> ADP + GTP (R00330, EC 2.7.4.6). Catalysed by nucleoside-diphosphate kinase: ndk.

## Deoxyribonucleotide biosynthesis, ADP/GDP/CDP/UDP => dATP/dGTP/dCTP/dUTP (module M00053, partly present)
Step 1: ADP => dADP. Reaction R02017. No gene is listed for this step.
Step 2: dADP <=> dATP. ATP + dADP <=> ADP + dATP (R01137, EC 2.7.4.6). Catalysed by nucleoside-diphosphate kinase: ndk.
Step 3: New starting compound: GDP => dGDP. Reaction R02019. No gene is listed for this step.
Step 4: dGDP <=> dGTP. ATP + dGDP <=> ADP + dGTP (R01857, EC 2.7.4.6). Catalysed by nucleoside-diphosphate kinase: ndk.
Step 5: New starting compound: CDP => dCDP. Reaction R02024. No gene is listed for this step.
Step 6: dCDP <=> dCTP. ATP + dCDP <=> ADP + dCTP (R02326, EC 2.7.4.6). Catalysed by nucleoside-diphosphate kinase: ndk.
Step 7: New starting compound: UDP <=> dUDP. Reaction R02018. No gene is listed for this step.
Step 8: dUDP <=> dUTP. Reaction R02331 (ndk), as in step 2 of module M00938.

## Further reactions
- IMP => Inosine. IMP + H2O <=> Inosine + Orthophosphate (R01126, EC 3.1.3.5). Catalysed by 5'/3'-nucleotidase: surE (HYG87_06390).
- AMP => Adenosine. AMP + H2O <=> Adenosine + Orthophosphate (R00183, EC 3.1.3.5). Catalysed by 5'/3'-nucleotidase: surE.
- GMP => Guanosine. GMP + H2O <=> Guanosine + Orthophosphate (R01227, EC 3.1.3.5). Catalysed by 5'/3'-nucleotidase: surE.
- Adenine <=> AMP. AMP + Diphosphate <=> Adenine + 5-Phospho-alpha-D-ribose 1-diphosphate (R00190, EC 2.4.2.7). Catalysed by adenine phosphoribosyltransferase: HYG87_05810.
- Adenine => Hypoxanthine. Adenine + H2O <=> Hypoxanthine + Ammonia (R01244, EC 3.5.4.2). Catalysed by adenine deaminase: ade (HYG87_03625).
- dGMP => Deoxyguanosine. dGMP + H2O <=> Deoxyguanosine + Orthophosphate (R01968, EC 3.1.3.5). Catalysed by 5'/3'-nucleotidase: surE.
- Cytosine => Uracil. Cytosine + H2O <=> Uracil + Ammonia (R00974, EC 3.5.4.1). Catalysed by cytosine/creatinine deaminase: HYG87_05595, HYG87_07000.
- Uracil => UMP. UMP + Diphosphate <=> Uracil + 5-Phospho-alpha-D-ribose 1-diphosphate (R00966, EC 2.4.2.9). Catalysed by uracil phosphoribosyltransferase: upp (HYG87_04765).
- UMP => Uridine. UMP + H2O <=> Uridine + Orthophosphate (R00963, EC 3.1.3.5). Catalysed by 5'/3'-nucleotidase: surE.
- CMP => Cytidine. CMP + H2O <=> Cytidine + Orthophosphate (R00511, EC 3.1.3.5). Catalysed by 5'/3'-nucleotidase: surE.
- Cytidine => CMP. ATP + Cytidine <=> ADP + CMP (R00513, EC 2.7.1.213). Catalysed by nucleoside kinase: HYG87_07025.
- CMP <=> CDP. ATP + CMP <=> ADP + CDP (R00512, EC 2.7.4.25). Catalysed by CMP/dCMP kinase: HYG87_09265.
- dUMP => dUDP. ATP + dUMP <=> ADP + dUDP (R02098, EC 2.7.4.9). Catalysed by dTMP kinase: HYG87_04615, tmk.
- dUMP => Deoxyuridine. dUMP + H2O <=> Deoxyuridine + Orthophosphate (R02102, EC 3.1.3.5). Catalysed by 5'/3'-nucleotidase: surE.
- dCMP => Deoxycytidine. dCMP + H2O <=> Deoxycytidine + Orthophosphate (R01664, EC 3.1.3.5). Catalysed by 5'/3'-nucleotidase: surE.
- dCMP <=> dCDP. ATP + dCMP <=> ADP + dCDP (R01665, EC 2.7.4.25). Catalysed by CMP/dCMP kinase: HYG87_09265.
- dCTP => dUTP. dCTP + H2O <=> dUTP + Ammonia (R02325, EC 3.5.4.13). Catalysed by dCTP deaminase: HYG87_08735.
- dTMP => Thymidine. dTMP + H2O <=> Thymidine + Orthophosphate (R01569, EC 3.1.3.5). Catalysed by 5'/3'-nucleotidase: surE.
- Inosine <=> IMP. ATP + Inosine <=> ADP + IMP (R01131, EC 2.7.1.73). Catalysed by nucleoside kinase: HYG87_07025.
- Xanthosine 5'-phosphate => Xanthosine. Xanthosine 5'-phosphate + H2O <=> Xanthosine + Orthophosphate (R02719, EC 3.1.3.5). Catalysed by 5'/3'-nucleotidase: surE.
- ATP => dATP. ATP + Formate <=> dATP + CO2 + H2O (R11634, EC 1.1.98.6). Catalysed by ribonucleoside-triphosphate reductase (formate): nrdD (HYG87_06990).
- GTP => dGTP. GTP + Formate <=> dGTP + CO2 + H2O (R11633, EC 1.1.98.6). Catalysed by ribonucleoside-triphosphate reductase (formate): nrdD.
- UTP => dUTP. UTP + Formate <=> dUTP + CO2 + H2O (R11635, EC 1.1.98.6). Catalysed by ribonucleoside-triphosphate reductase (formate): nrdD.
- CTP => dCTP. CTP + Formate <=> dCTP + CO2 + H2O (R11636, EC 1.1.98.6). Catalysed by ribonucleoside-triphosphate reductase (formate): nrdD.
- Guanosine <=> GMP. ATP + Guanosine <=> ADP + GMP (R01228, EC 2.7.1.73). Catalysed by nucleoside kinase: HYG87_07025.
- XTP => Xanthosine 5'-phosphate. XTP + H2O <=> Xanthosine 5'-phosphate + Diphosphate (R02720, EC 3.6.1.66). Catalysed by XTP/dITP diphosphohydrolase: HYG87_06325.
- dIDP <=> dITP. ATP + dIDP <=> ADP + dITP (R03530, EC 2.7.4.6). Catalysed by nucleoside-diphosphate kinase: ndk.
- dITP => 2'-Deoxyinosine 5'-phosphate. dITP + H2O <=> 2'-Deoxyinosine 5'-phosphate + Diphosphate (R03531, EC 3.6.1.66). Catalysed by XTP/dITP diphosphohydrolase: HYG87_06325.
- 2'-Deoxyinosine 5'-phosphate => Deoxyinosine. 2'-Deoxyinosine 5'-phosphate + H2O <=> Deoxyinosine + Orthophosphate (R12958, EC 3.1.3.5). Catalysed by 5'/3'-nucleotidase: surE.
- XTP => XDP. XTP + H2O <=> XDP + Orthophosphate (R12589, EC 3.6.1.73). Catalysed by inosine/xanthosine triphosphatase: yjjX (HYG87_09000).
- ITP => IDP. ITP + H2O <=> IDP + Orthophosphate (R00719, EC 3.6.1.73). Catalysed by inosine/xanthosine triphosphatase: yjjX.
- IDP <=> ITP. ATP + IDP <=> ADP + ITP (R00722, EC 2.7.4.6). Catalysed by nucleoside-diphosphate kinase: ndk.
- dAMP <=> dADP. ATP + dAMP <=> ADP + dADP (R01547, EC 2.7.4.3). Catalysed by adenylate kinase: HYG87_07680, HYG87_09250; adenylate kinase: HYG87_07500.
- dAMP => Deoxyadenosine. dAMP + H2O <=> Deoxyadenosine + Orthophosphate (R02088, EC 3.1.3.5). Catalysed by 5'/3'-nucleotidase: surE.

## Modules complete in this genome
- Adenine ribonucleotide biosynthesis, IMP => ADP,ATP (M00049)
- Pyrimidine ribonucleotide biosynthesis, UMP => UDP/UTP,CDP/CTP (M00052)
